AGORA 1.03 Paracoccus yeei ATCC BAA-599: Ascorbate and aldarate metabolism
Organism: Paracoccus yeei ATCC BAA-599
3 reactions and 4 genes.

1. L-Arabinonate hydro-lyase
   L-Arabinonate ⇌ 2-Dehydro-3-deoxy-L-pentonate + Water  (cytosol)
   Genes: g.242186.CDS.2634

2. 2-Dehydro-3-deoxy-L-arabinonate hydro-lyase
   2-Dehydro-3-deoxy-L-pentonate → 2,5-Dioxopentanoate + Water  (cytosol)
   Genes: g.242186.CDS.2624

3. galactarate dehydratase, EC 4.2.1.42
   D-Galactarate → 5-Dehydro-4-deoxy-D-glucarate + Water  (cytosol)
   Genes: g.242186.CDS.3256 or g.242186.CDS.2086